One subsystem of Model Exported from COBRA Toolbox (hongzhonglu/yeast_GEM_multi_omics_analysis), a genome-scale metabolic model of Saccharomyces cerevisiae S288C: 262 reactions and 24 genes (part 1 of 2).

1. alcohol dehydrogenase (glycerol, NADP)
   D-glyceraldehyde + H+ + NADPH -> glycerol + NADP(+)  (cytoplasm)
   Genes: YPR1 [YDR368W] or GRE3 [YHR104W]

2. glycerol dehydrogenase (NADP-dependent)
   glycerol + NADP(+) -> glycerone + H+ + NADPH  (cytoplasm)
   Genes: GCY1 [YOR120W]

3. dihydroxyacetone kinase
   ATP + glycerone -> ADP + dihydroxyacetone phosphate + H+  (cytoplasm)
   Genes: DAK2 [YFL053W] or DAK1 [YML070W]

4. glycerol-3-phosphatase
   glycerol 3-phosphate + H2O -> glycerol + phosphate  (cytoplasm)
   Genes: GPP2 [YER062C] or GPP1 [YIL053W]

5. glycerol-3-phosphate acyltransferase (16:0), ER membrane
   2 H+ + palmitoyl-CoA + glycerol 3-phosphate -> coenzyme A + 1-acyl-sn-glycerol 3-phosphate (16:0)  (cytoplasm)
   Genes: SCT1 [YBL011W] or GPT2 [YKR067W]
   Note: model.S(1281,1000) curated (PR #222)

6. 1-acyl-sn-glycerol-3-phosphate acyltransferase (1-16:0, 2-16:1), ER membrane
   palmitoleoyl-CoA(4-) + 1-acyl-sn-glycerol 3-phosphate (16:0) -> coenzyme A + phosphatidate (1-16:0, 2-16:1)  (cytoplasm)
   Genes: ALE1 [YOR175C]

7. 1-acyl-sn-glycerol-3-phosphate acyltransferase (1-16:0, 2-18:1), ER membrane
   oleoyl-CoA + 1-acyl-sn-glycerol 3-phosphate (16:0) -> coenzyme A + phosphatidate (1-16:0, 2-18:1)  (cytoplasm)
   Genes: SLC1 [YDL052C] or ALE1 [YOR175C]

8. glycerol-3-phosphate acyltransferase (16:1), ER membrane
   2 H+ + palmitoleoyl-CoA(4-) + glycerol 3-phosphate -> coenzyme A + 1-acyl-sn-glycerol 3-phosphate (16:1)  (cytoplasm)
   Genes: SCT1 [YBL011W] or GPT2 [YKR067W]
   Note: model.S(1281,1001) curated (PR #222)

9. 1-acyl-sn-glycerol-3-phosphate acyltransferase (1-16:1, 2-16:1), ER membrane
   palmitoleoyl-CoA(4-) + 1-acyl-sn-glycerol 3-phosphate (16:1) -> coenzyme A + phosphatidate (1-16:1, 2-16:1)  (cytoplasm)
   Genes: ALE1 [YOR175C]

10. 1-acyl-sn-glycerol-3-phosphate acyltransferase (1-16:1, 2-18:1), ER membrane
   oleoyl-CoA + 1-acyl-sn-glycerol 3-phosphate (16:1) -> coenzyme A + phosphatidate (1-16:1, 2-18:1)  (cytoplasm)
   Genes: SLC1 [YDL052C] or ALE1 [YOR175C]

11. glycerol-3-phosphate acyltransferase (18:0), ER membrane
   2 H+ + stearoyl-CoA + glycerol 3-phosphate -> coenzyme A + 1-acyl-sn-glycerol 3-phosphate (18:0)  (cytoplasm)
   Genes: GPT2 [YKR067W]
   Note: model.S(1281,1002) curated (PR #222)

12. 1-acyl-sn-glycerol-3-phosphate acyltransferase (1-18:0, 2-16:1), ER membrane
   palmitoleoyl-CoA(4-) + 1-acyl-sn-glycerol 3-phosphate (18:0) -> coenzyme A + phosphatidate (1-18:0, 2-16:1)  (cytoplasm)
   Genes: ALE1 [YOR175C]

13. 1-acyl-sn-glycerol-3-phosphate acyltransferase (1-18:0, 2-18:1), ER membrane
   oleoyl-CoA + 1-acyl-sn-glycerol 3-phosphate (18:0) -> coenzyme A + phosphatidate (1-18:0, 2-18:1)  (cytoplasm)
   Genes: SLC1 [YDL052C] or ALE1 [YOR175C]

14. dihydroxyacetone phosphate acyltransferase (16:0), ER membrane
   2 H+ + palmitoyl-CoA + dihydroxyacetone phosphate -> coenzyme A + acylglycerone phosphate (16:0)  (cytoplasm)
   Genes: SCT1 [YBL011W] or GPT2 [YKR067W]
   Note: model.S(1281,1004) curated (PR #222)

15. dihydroxyacetone phosphate acyltransferase (16:1), ER membrane
   2 H+ + palmitoleoyl-CoA(4-) + dihydroxyacetone phosphate -> coenzyme A + acylglycerone phosphate (16:1)  (cytoplasm)
   Genes: SCT1 [YBL011W] or GPT2 [YKR067W]
   Note: model.S(1281,1005) curated (PR #222)

16. 1-acyl-sn-glycerol-3-phosphate acyltransferase (1-18:1, 2-16:1), ER membrane
   palmitoleoyl-CoA(4-) + 1-acyl-sn-glycerol 3-phosphate (18:1) -> coenzyme A + phosphatidate (1-18:1, 2-16:1)  (cytoplasm)
   Genes: ALE1 [YOR175C]

17. 1-acyl-sn-glycerol-3-phosphate acyltransferase (1-18:1, 2-18:1), ER membrane
   oleoyl-CoA + 1-acyl-sn-glycerol 3-phosphate (18:1) -> coenzyme A + phosphatidate (1-18:1, 2-18:1)  (cytoplasm)
   Genes: SLC1 [YDL052C] or ALE1 [YOR175C]

18. 1-acyl-sn-glycerol-3-phosphate acyltransferase (1-16:0, 2-18:1), lipid particle
   oleoyl-CoA + 1-acyl-sn-glycerol 3-phosphate (16:0) -> coenzyme A + phosphatidate (1-16:0, 2-18:1)  (cytoplasm)
   Genes: SLC1 [YDL052C] or TGL4 [YKR089C] or TGL5 [YOR081C]

19. 1-acyl-sn-glycerol-3-phosphate acyltransferase (1-16:1, 2-18:1), lipid particle
   oleoyl-CoA + 1-acyl-sn-glycerol 3-phosphate (16:1) -> coenzyme A + phosphatidate (1-16:1, 2-18:1)  (cytoplasm)
   Genes: SLC1 [YDL052C] or TGL4 [YKR089C] or TGL5 [YOR081C]

20. 1-acyl-sn-glycerol-3-phosphate acyltransferase (1-18:0, 2-18:1), lipid particle
   oleoyl-CoA + 1-acyl-sn-glycerol 3-phosphate (18:0) -> coenzyme A + phosphatidate (1-18:0, 2-18:1)  (cytoplasm)
   Genes: SLC1 [YDL052C] or TGL4 [YKR089C] or TGL5 [YOR081C]

21. 1-acyl-sn-glycerol-3-phosphate acyltransferase (1-18:1, 2-18:1), lipid particle
   oleoyl-CoA + 1-acyl-sn-glycerol 3-phosphate (18:1) -> coenzyme A + phosphatidate (1-18:1, 2-18:1)  (cytoplasm)
   Genes: SLC1 [YDL052C] or TGL4 [YKR089C] or TGL5 [YOR081C]

22. PA phosphatase (1-16:1, 2-16:1), Golgi membrane
   H2O + phosphatidate (1-16:1, 2-16:1) -> phosphate + diglyceride (1-16:1, 2-16:1) + 2 H+  (cytoplasm)
   Genes: LPP1 [YDR503C]
   Note: model.S(1640,1054) curated (PR #222)

23. diacylglycerol acyltransferase (1-16:0, 2-16:1, 3-16:0), ER membrane
   palmitoyl-CoA + diglyceride (1-16:0, 2-16:1) -> coenzyme A + triglyceride (1-16:0, 2-16:1, 3-16:0)  (cytoplasm)
   Genes: ARE1 [YCR048W] or ARE2 [YNR019W] or DGA1 [YOR245C]

24. diacylglycerol acyltransferase (1-16:0, 2-18:1, 3-16:0), ER membrane
   palmitoyl-CoA + diglyceride (1-16:0, 2-18:1) -> coenzyme A + triglyceride (1-16:0, 2-18:1, 3-16:0)  (cytoplasm)
   Genes: ARE1 [YCR048W] or ARE2 [YNR019W] or DGA1 [YOR245C]

25. diacylglycerol acyltransferase (1-16:1, 2-16:1, 3-16:0), ER membrane
   palmitoyl-CoA + diglyceride (1-16:1, 2-16:1) -> coenzyme A + triglyceride (1-16:1, 2-16:1, 3-16:0)  (cytoplasm)
   Genes: ARE1 [YCR048W] or ARE2 [YNR019W] or DGA1 [YOR245C]

26. diacylglycerol acyltransferase (1-16:1, 2-18:1, 3-16:0), ER membrane
   palmitoyl-CoA + diglyceride (1-16:1, 2-18:1) -> coenzyme A + triglyceride (1-16:1, 2-18:1, 3-16:0)  (cytoplasm)
   Genes: ARE1 [YCR048W] or ARE2 [YNR019W] or DGA1 [YOR245C]

27. diacylglycerol acyltransferase (1-18:0, 2-16:1, 3-16:0), ER membrane
   palmitoyl-CoA + diglyceride (1-18:0, 2-16:1) -> coenzyme A + triglyceride (1-18:0, 2-16:1, 3-16:0)  (cytoplasm)
   Genes: ARE1 [YCR048W] or ARE2 [YNR019W] or DGA1 [YOR245C]

28. diacylglycerol acyltransferase (1-18:0, 2-18:1, 3-16:0), ER membrane
   palmitoyl-CoA + diglyceride (1-18:0, 2-18:1) -> coenzyme A + triglyceride (1-18:0, 2-18:1, 3-16:0)  (cytoplasm)
   Genes: ARE1 [YCR048W] or ARE2 [YNR019W] or DGA1 [YOR245C]

29. diacylglycerol acyltransferase (1-18:1, 2-16:1, 3-16:0), ER membrane
   palmitoyl-CoA + diglyceride (1-18:1, 2-16:1) -> coenzyme A + triglyceride (1-18:1, 2-16:1, 3-16:0)  (cytoplasm)
   Genes: ARE1 [YCR048W] or ARE2 [YNR019W] or DGA1 [YOR245C]

30. diacylglycerol acyltransferase (1-18:1, 2-18:1, 3-16:0), ER membrane
   palmitoyl-CoA + diglyceride (1-18:1, 2-18:1) -> coenzyme A + triglyceride (1-18:1, 2-18:1, 3-16:0)  (cytoplasm)
   Genes: ARE1 [YCR048W] or ARE2 [YNR019W] or DGA1 [YOR245C]

31. diacylglycerol acyltransferase (1-16:0, 2-16:1, 3-16:1), ER membrane
   palmitoleoyl-CoA(4-) + diglyceride (1-16:0, 2-16:1) -> coenzyme A + triglyceride (1-16:0, 2-16:1, 3-16:1)  (cytoplasm)
   Genes: ARE1 [YCR048W] or ARE2 [YNR019W] or DGA1 [YOR245C]

32. PE (1-16:0, 2-16:1) diacylglycerol (1-16:0, 2-16:1) acyltransferase, ER membrane
   diglyceride (1-16:0, 2-16:1) + phosphatidylethanolamine (1-16:0, 2-16:1) <-> triglyceride (1-16:0, 2-16:1, 3-16:1) + 1-acylglycerophosphoethanolamine (16:0)  (cytoplasm)
   Genes: LRO1 [YNR008W]

33. PE (1-16:1, 2-16:1) diacylglycerol (1-16:0, 2-16:1) acyltransferase, ER membrane
   diglyceride (1-16:0, 2-16:1) + phosphatidylethanolamine (1-16:1, 2-16:1) <-> triglyceride (1-16:0, 2-16:1, 3-16:1) + 1-acylglycerophosphoethanolamine (16:1)  (cytoplasm)
   Genes: LRO1 [YNR008W]

34. PE (1-18:0, 2-16:1) diacylglycerol (1-16:0, 2-16:1) acyltransferase, ER membrane
   diglyceride (1-16:0, 2-16:1) + phosphatidylethanolamine (1-18:0, 2-16:1) <-> triglyceride (1-16:0, 2-16:1, 3-16:1) + 1-acylglycerophosphoethanolamine (18:0)  (cytoplasm)
   Genes: LRO1 [YNR008W]

35. PE (1-18:1, 2-16:1) diacylglycerol (1-16:0, 2-16:1) acyltransferase, ER membrane
   diglyceride (1-16:0, 2-16:1) + phosphatidylethanolamine (1-18:1, 2-16:1) <-> triglyceride (1-16:0, 2-16:1, 3-16:1) + 1-acylglycerophosphoethanolamine (18:1)  (cytoplasm)
   Genes: LRO1 [YNR008W]

36. PC (1-16:0, 2-16:1) diacylglycerol (1-16:0, 2-16:1) acyltransferase, ER membrane
   diglyceride (1-16:0, 2-16:1) + phosphatidylcholine (1-16:0, 2-16:1) <-> triglyceride (1-16:0, 2-16:1, 3-16:1) + 1-acylglycerophosphocholine (16:0)  (cytoplasm)
   Genes: LRO1 [YNR008W]

37. PC (1-16:1, 2-16:1) diacylglycerol (1-16:0, 2-16:1) acyltransferase, ER membrane
   diglyceride (1-16:0, 2-16:1) + phosphatidylcholine (1-16:1, 2-16:1) <-> triglyceride (1-16:0, 2-16:1, 3-16:1) + 1-acylglycerophosphocholine (16:1)  (cytoplasm)
   Genes: LRO1 [YNR008W]

38. PC (1-18:0, 2-16:1) diacylglycerol (1-16:0, 2-16:1) acyltransferase, ER membrane
   diglyceride (1-16:0, 2-16:1) + phosphatidylcholine (1-18:0, 2-16:1) <-> triglyceride (1-16:0, 2-16:1, 3-16:1) + 1-acylglycerophosphocholine (18:0)  (cytoplasm)
   Genes: LRO1 [YNR008W]

39. PC (1-18:1, 2-16:1) diacylglycerol (1-16:0, 2-16:1) acyltransferase, ER membrane
   diglyceride (1-16:0, 2-16:1) + phosphatidylcholine (1-18:1, 2-16:1) <-> triglyceride (1-16:0, 2-16:1, 3-16:1) + 1-acylglycerophosphocholine (18:1)  (cytoplasm)
   Genes: LRO1 [YNR008W]

40. PC (1-18:1, 2-18:1) diacylglycerol (1-16:0, 2-16:1) acyltransferase, ER membrane
   diglyceride (1-16:0, 2-16:1) + phosphatidylcholine (1-18:1, 2-18:1) <-> triglyceride (1-16:0, 2-16:1, 3-18:1) + 1-acylglycerophosphocholine (18:1)  (cytoplasm)
   Genes: LRO1 [YNR008W]

41. PE (1-16:0, 2-18:1) diacylglycerol (1-16:0, 2-16:1) acyltransferase, ER membrane
   diglyceride (1-16:0, 2-16:1) + phosphatidylethanolamine (1-16:0, 2-18:1) <-> triglyceride (1-16:0, 2-16:1, 3-18:1) + 1-acylglycerophosphoethanolamine (16:0)  (cytoplasm)
   Genes: LRO1 [YNR008W]

42. PE (1-16:1, 2-18:1) diacylglycerol (1-16:0, 2-16:1) acyltransferase, ER membrane
   diglyceride (1-16:0, 2-16:1) + phosphatidylethanolamine (1-16:1, 2-18:1) <-> triglyceride (1-16:0, 2-16:1, 3-18:1) + 1-acylglycerophosphoethanolamine (16:1)  (cytoplasm)
   Genes: LRO1 [YNR008W]

43. PE (1-18:0, 2-18:1) diacylglycerol (1-16:0, 2-16:1) acyltransferase, ER membrane
   diglyceride (1-16:0, 2-16:1) + phosphatidylethanolamine (1-18:0, 2-18:1) <-> triglyceride (1-16:0, 2-16:1, 3-18:1) + 1-acylglycerophosphoethanolamine (18:0)  (cytoplasm)
   Genes: LRO1 [YNR008W]

44. PE (1-18:1, 2-18:1) diacylglycerol (1-16:0, 2-16:1) acyltransferase, ER membrane
   diglyceride (1-16:0, 2-16:1) + phosphatidylethanolamine (1-18:1, 2-18:1) <-> triglyceride (1-16:0, 2-16:1, 3-18:1) + 1-acylglycerophosphoethanolamine (18:1)  (cytoplasm)
   Genes: LRO1 [YNR008W]

45. PC (1-16:0, 2-18:1) diacylglycerol (1-16:0, 2-16:1) acyltransferase, ER membrane
   diglyceride (1-16:0, 2-16:1) + phosphatidylcholine (1-16:0, 2-18:1) <-> triglyceride (1-16:0, 2-16:1, 3-18:1) + 1-acylglycerophosphocholine (16:0)  (cytoplasm)
   Genes: LRO1 [YNR008W]

46. PC (1-16:1, 2-18:1) diacylglycerol (1-16:0, 2-16:1) acyltransferase, ER membrane
   diglyceride (1-16:0, 2-16:1) + phosphatidylcholine (1-16:1, 2-18:1) <-> triglyceride (1-16:0, 2-16:1, 3-18:1) + 1-acylglycerophosphocholine (16:1)  (cytoplasm)
   Genes: LRO1 [YNR008W]

47. PC (1-18:0, 2-18:1) diacylglycerol (1-16:0, 2-16:1) acyltransferase, ER membrane
   diglyceride (1-16:0, 2-16:1) + phosphatidylcholine (1-18:0, 2-18:1) <-> triglyceride (1-16:0, 2-16:1, 3-18:1) + 1-acylglycerophosphocholine (18:0)  (cytoplasm)
   Genes: LRO1 [YNR008W]

48. PC (1-18:0, 2-16:1) diacylglycerol (1-16:1, 2-16:1) acyltransferase, ER membrane
   diglyceride (1-16:1, 2-16:1) + phosphatidylcholine (1-18:0, 2-16:1) <-> triglyceride (1-16:1, 2-16:1, 3-16:1) + 1-acylglycerophosphocholine (18:0)  (cytoplasm)
   Genes: LRO1 [YNR008W]

49. PE (1-16:0, 2-16:1) diacylglycerol (1-16:1, 2-16:1) acyltransferase, ER membrane
   diglyceride (1-16:1, 2-16:1) + phosphatidylethanolamine (1-16:0, 2-16:1) <-> triglyceride (1-16:1, 2-16:1, 3-16:1) + 1-acylglycerophosphoethanolamine (16:0)  (cytoplasm)
   Genes: LRO1 [YNR008W]

50. PE (1-16:1, 2-16:1) diacylglycerol (1-16:1, 2-16:1) acyltransferase, ER membrane
   diglyceride (1-16:1, 2-16:1) + phosphatidylethanolamine (1-16:1, 2-16:1) <-> triglyceride (1-16:1, 2-16:1, 3-16:1) + 1-acylglycerophosphoethanolamine (16:1)  (cytoplasm)
   Genes: LRO1 [YNR008W]

51. PE (1-18:0, 2-16:1) diacylglycerol (1-16:1, 2-16:1) acyltransferase, ER membrane
   diglyceride (1-16:1, 2-16:1) + phosphatidylethanolamine (1-18:0, 2-16:1) <-> triglyceride (1-16:1, 2-16:1, 3-16:1) + 1-acylglycerophosphoethanolamine (18:0)  (cytoplasm)
   Genes: LRO1 [YNR008W]

52. PE (1-18:1, 2-16:1) diacylglycerol (1-16:1, 2-16:1) acyltransferase, ER membrane
   diglyceride (1-16:1, 2-16:1) + phosphatidylethanolamine (1-18:1, 2-16:1) <-> triglyceride (1-16:1, 2-16:1, 3-16:1) + 1-acylglycerophosphoethanolamine (18:1)  (cytoplasm)
   Genes: LRO1 [YNR008W]

53. PC (1-16:0, 2-16:1) diacylglycerol (1-16:1, 2-16:1) acyltransferase, ER membrane
   diglyceride (1-16:1, 2-16:1) + phosphatidylcholine (1-16:0, 2-16:1) <-> triglyceride (1-16:1, 2-16:1, 3-16:1) + 1-acylglycerophosphocholine (16:0)  (cytoplasm)
   Genes: LRO1 [YNR008W]

54. PC (1-16:1, 2-16:1) diacylglycerol (1-16:1, 2-16:1) acyltransferase, ER membrane
   diglyceride (1-16:1, 2-16:1) + phosphatidylcholine (1-16:1, 2-16:1) <-> triglyceride (1-16:1, 2-16:1, 3-16:1) + 1-acylglycerophosphocholine (16:1)  (cytoplasm)
   Genes: LRO1 [YNR008W]

55. PC (1-18:1, 2-16:1) diacylglycerol (1-16:1, 2-16:1) acyltransferase, ER membrane
   diglyceride (1-16:1, 2-16:1) + phosphatidylcholine (1-18:1, 2-16:1) <-> triglyceride (1-16:1, 2-16:1, 3-16:1) + 1-acylglycerophosphocholine (18:1)  (cytoplasm)
   Genes: LRO1 [YNR008W]

56. PC (1-18:1, 2-18:1) diacylglycerol (1-16:1, 2-16:1) acyltransferase, ER membrane
   diglyceride (1-16:1, 2-16:1) + phosphatidylcholine (1-18:1, 2-18:1) <-> triglyceride (1-16:1, 2-16:1, 3-18:1) + 1-acylglycerophosphocholine (18:1)  (cytoplasm)
   Genes: LRO1 [YNR008W]

57. PE (1-16:0, 2-18:1) diacylglycerol (1-16:1, 2-16:1) acyltransferase, ER membrane
   diglyceride (1-16:1, 2-16:1) + phosphatidylethanolamine (1-16:0, 2-18:1) <-> triglyceride (1-16:1, 2-16:1, 3-18:1) + 1-acylglycerophosphoethanolamine (16:0)  (cytoplasm)
   Genes: LRO1 [YNR008W]

58. PE (1-16:1, 2-18:1) diacylglycerol (1-16:1, 2-16:1) acyltransferase, ER membrane
   diglyceride (1-16:1, 2-16:1) + phosphatidylethanolamine (1-16:1, 2-18:1) <-> triglyceride (1-16:1, 2-16:1, 3-18:1) + 1-acylglycerophosphoethanolamine (16:1)  (cytoplasm)
   Genes: LRO1 [YNR008W]

59. PE (1-18:0, 2-18:1) diacylglycerol (1-16:1, 2-16:1) acyltransferase, ER membrane
   diglyceride (1-16:1, 2-16:1) + phosphatidylethanolamine (1-18:0, 2-18:1) <-> triglyceride (1-16:1, 2-16:1, 3-18:1) + 1-acylglycerophosphoethanolamine (18:0)  (cytoplasm)
   Genes: LRO1 [YNR008W]

60. PE (1-18:1, 2-18:1) diacylglycerol (1-16:1, 2-16:1) acyltransferase, ER membrane
   diglyceride (1-16:1, 2-16:1) + phosphatidylethanolamine (1-18:1, 2-18:1) <-> triglyceride (1-16:1, 2-16:1, 3-18:1) + 1-acylglycerophosphoethanolamine (18:1)  (cytoplasm)
   Genes: LRO1 [YNR008W]

61. PC (1-16:0, 2-18:1) diacylglycerol (1-16:1, 2-16:1) acyltransferase, ER membrane
   diglyceride (1-16:1, 2-16:1) + phosphatidylcholine (1-16:0, 2-18:1) <-> triglyceride (1-16:1, 2-16:1, 3-18:1) + 1-acylglycerophosphocholine (16:0)  (cytoplasm)
   Genes: LRO1 [YNR008W]

62. PC (1-16:1, 2-18:1) diacylglycerol (1-16:1, 2-16:1) acyltransferase, ER membrane
   diglyceride (1-16:1, 2-16:1) + phosphatidylcholine (1-16:1, 2-18:1) <-> triglyceride (1-16:1, 2-16:1, 3-18:1) + 1-acylglycerophosphocholine (16:1)  (cytoplasm)
   Genes: LRO1 [YNR008W]

63. PC (1-18:0, 2-18:1) diacylglycerol (1-16:1, 2-16:1) acyltransferase, ER membrane
   diglyceride (1-16:1, 2-16:1) + phosphatidylcholine (1-18:0, 2-18:1) <-> triglyceride (1-16:1, 2-16:1, 3-18:1) + 1-acylglycerophosphocholine (18:0)  (cytoplasm)
   Genes: LRO1 [YNR008W]

64. PC (1-18:0, 2-16:1) diacylglycerol (1-18:0, 2-16:1) acyltransferase, ER membrane
   diglyceride (1-18:0, 2-16:1) + phosphatidylcholine (1-18:0, 2-16:1) <-> triglyceride (1-18:0, 2-16:1, 3-16:1) + 1-acylglycerophosphocholine (18:0)  (cytoplasm)
   Genes: LRO1 [YNR008W]

65. PE (1-16:0, 2-16:1) diacylglycerol (1-18:0, 2-16:1) acyltransferase, ER membrane
   diglyceride (1-18:0, 2-16:1) + phosphatidylethanolamine (1-16:0, 2-16:1) <-> triglyceride (1-18:0, 2-16:1, 3-16:1) + 1-acylglycerophosphoethanolamine (16:0)  (cytoplasm)
   Genes: LRO1 [YNR008W]

66. PE (1-16:1, 2-16:1) diacylglycerol (1-18:0, 2-16:1) acyltransferase, ER membrane
   diglyceride (1-18:0, 2-16:1) + phosphatidylethanolamine (1-16:1, 2-16:1) <-> triglyceride (1-18:0, 2-16:1, 3-16:1) + 1-acylglycerophosphoethanolamine (16:1)  (cytoplasm)
   Genes: LRO1 [YNR008W]

67. PE (1-18:0, 2-16:1) diacylglycerol (1-18:0, 2-16:1) acyltransferase, ER membrane
   diglyceride (1-18:0, 2-16:1) + phosphatidylethanolamine (1-18:0, 2-16:1) <-> triglyceride (1-18:0, 2-16:1, 3-16:1) + 1-acylglycerophosphoethanolamine (18:0)  (cytoplasm)
   Genes: LRO1 [YNR008W]

68. PE (1-18:1, 2-16:1) diacylglycerol (1-18:0, 2-16:1) acyltransferase, ER membrane
   diglyceride (1-18:0, 2-16:1) + phosphatidylethanolamine (1-18:1, 2-16:1) <-> triglyceride (1-18:0, 2-16:1, 3-16:1) + 1-acylglycerophosphoethanolamine (18:1)  (cytoplasm)
   Genes: LRO1 [YNR008W]

69. PC (1-16:0, 2-16:1) diacylglycerol (1-18:0, 2-16:1) acyltransferase, ER membrane
   diglyceride (1-18:0, 2-16:1) + phosphatidylcholine (1-16:0, 2-16:1) <-> triglyceride (1-18:0, 2-16:1, 3-16:1) + 1-acylglycerophosphocholine (16:0)  (cytoplasm)
   Genes: LRO1 [YNR008W]

70. PC (1-16:1, 2-16:1) diacylglycerol (1-18:0, 2-16:1) acyltransferase, ER membrane
   diglyceride (1-18:0, 2-16:1) + phosphatidylcholine (1-16:1, 2-16:1) <-> triglyceride (1-18:0, 2-16:1, 3-16:1) + 1-acylglycerophosphocholine (16:1)  (cytoplasm)
   Genes: LRO1 [YNR008W]

71. PC (1-18:1, 2-16:1) diacylglycerol (1-18:0, 2-16:1) acyltransferase, ER membrane
   diglyceride (1-18:0, 2-16:1) + phosphatidylcholine (1-18:1, 2-16:1) <-> triglyceride (1-18:0, 2-16:1, 3-16:1) + 1-acylglycerophosphocholine (18:1)  (cytoplasm)
   Genes: LRO1 [YNR008W]

72. PC (1-18:1, 2-18:1) diacylglycerol (1-18:0, 2-16:1) acyltransferase, ER membrane
   diglyceride (1-18:0, 2-16:1) + phosphatidylcholine (1-18:1, 2-18:1) <-> triglyceride (1-18:0, 2-16:1, 3-18:1) + 1-acylglycerophosphocholine (18:1)  (cytoplasm)
   Genes: LRO1 [YNR008W]

73. PE (1-16:0, 2-18:1) diacylglycerol (1-18:0, 2-16:1) acyltransferase, ER membrane
   diglyceride (1-18:0, 2-16:1) + phosphatidylethanolamine (1-16:0, 2-18:1) <-> triglyceride (1-18:0, 2-16:1, 3-18:1) + 1-acylglycerophosphoethanolamine (16:0)  (cytoplasm)
   Genes: LRO1 [YNR008W]

74. PE (1-16:1, 2-18:1) diacylglycerol (1-18:0, 2-16:1) acyltransferase, ER membrane
   diglyceride (1-18:0, 2-16:1) + phosphatidylethanolamine (1-16:1, 2-18:1) <-> triglyceride (1-18:0, 2-16:1, 3-18:1) + 1-acylglycerophosphoethanolamine (16:1)  (cytoplasm)
   Genes: LRO1 [YNR008W]

75. PE (1-18:0, 2-18:1) diacylglycerol (1-18:0, 2-16:1) acyltransferase, ER membrane
   diglyceride (1-18:0, 2-16:1) + phosphatidylethanolamine (1-18:0, 2-18:1) <-> triglyceride (1-18:0, 2-16:1, 3-18:1) + 1-acylglycerophosphoethanolamine (18:0)  (cytoplasm)
   Genes: LRO1 [YNR008W]

76. PE (1-18:1, 2-18:1) diacylglycerol (1-18:0, 2-16:1) acyltransferase, ER membrane
   diglyceride (1-18:0, 2-16:1) + phosphatidylethanolamine (1-18:1, 2-18:1) <-> triglyceride (1-18:0, 2-16:1, 3-18:1) + 1-acylglycerophosphoethanolamine (18:1)  (cytoplasm)
   Genes: LRO1 [YNR008W]

77. PC (1-16:0, 2-18:1) diacylglycerol (1-18:0, 2-16:1) acyltransferase, ER membrane
   diglyceride (1-18:0, 2-16:1) + phosphatidylcholine (1-16:0, 2-18:1) <-> triglyceride (1-18:0, 2-16:1, 3-18:1) + 1-acylglycerophosphocholine (16:0)  (cytoplasm)
   Genes: LRO1 [YNR008W]

78. PC (1-16:1, 2-18:1) diacylglycerol (1-18:0, 2-16:1) acyltransferase, ER membrane
   diglyceride (1-18:0, 2-16:1) + phosphatidylcholine (1-16:1, 2-18:1) <-> triglyceride (1-18:0, 2-16:1, 3-18:1) + 1-acylglycerophosphocholine (16:1)  (cytoplasm)
   Genes: LRO1 [YNR008W]

79. PC (1-18:0, 2-18:1) diacylglycerol (1-18:0, 2-16:1) acyltransferase, ER membrane
   diglyceride (1-18:0, 2-16:1) + phosphatidylcholine (1-18:0, 2-18:1) <-> triglyceride (1-18:0, 2-16:1, 3-18:1) + 1-acylglycerophosphocholine (18:0)  (cytoplasm)
   Genes: LRO1 [YNR008W]

80. PC (1-18:0, 2-16:1) diacylglycerol (1-18:1, 2-16:1) acyltransferase, ER membrane
   diglyceride (1-18:1, 2-16:1) + phosphatidylcholine (1-18:0, 2-16:1) <-> triglyceride (1-18:1, 2-16:1, 3-16:1) + 1-acylglycerophosphocholine (18:0)  (cytoplasm)
   Genes: LRO1 [YNR008W]

81. PE (1-16:0, 2-16:1) diacylglycerol (1-18:1, 2-16:1) acyltransferase, ER membrane
   diglyceride (1-18:1, 2-16:1) + phosphatidylethanolamine (1-16:0, 2-16:1) <-> triglyceride (1-18:1, 2-16:1, 3-16:1) + 1-acylglycerophosphoethanolamine (16:0)  (cytoplasm)
   Genes: LRO1 [YNR008W]

82. PE (1-16:1, 2-16:1) diacylglycerol (1-18:1, 2-16:1) acyltransferase, ER membrane
   diglyceride (1-18:1, 2-16:1) + phosphatidylethanolamine (1-16:1, 2-16:1) <-> triglyceride (1-18:1, 2-16:1, 3-16:1) + 1-acylglycerophosphoethanolamine (16:1)  (cytoplasm)
   Genes: LRO1 [YNR008W]

83. PE (1-18:0, 2-16:1) diacylglycerol (1-18:1, 2-16:1) acyltransferase, ER membrane
   diglyceride (1-18:1, 2-16:1) + phosphatidylethanolamine (1-18:0, 2-16:1) <-> triglyceride (1-18:1, 2-16:1, 3-16:1) + 1-acylglycerophosphoethanolamine (18:0)  (cytoplasm)
   Genes: LRO1 [YNR008W]

84. PE (1-18:1, 2-16:1) diacylglycerol (1-18:1, 2-16:1) acyltransferase, ER membrane
   diglyceride (1-18:1, 2-16:1) + phosphatidylethanolamine (1-18:1, 2-16:1) <-> triglyceride (1-18:1, 2-16:1, 3-16:1) + 1-acylglycerophosphoethanolamine (18:1)  (cytoplasm)
   Genes: LRO1 [YNR008W]

85. PC (1-16:0, 2-16:1) diacylglycerol (1-18:1, 2-16:1) acyltransferase, ER membrane
   diglyceride (1-18:1, 2-16:1) + phosphatidylcholine (1-16:0, 2-16:1) <-> triglyceride (1-18:1, 2-16:1, 3-16:1) + 1-acylglycerophosphocholine (16:0)  (cytoplasm)
   Genes: LRO1 [YNR008W]

86. PC (1-16:1, 2-16:1) diacylglycerol (1-18:1, 2-16:1) acyltransferase, ER membrane
   diglyceride (1-18:1, 2-16:1) + phosphatidylcholine (1-16:1, 2-16:1) <-> triglyceride (1-18:1, 2-16:1, 3-16:1) + 1-acylglycerophosphocholine (16:1)  (cytoplasm)
   Genes: LRO1 [YNR008W]

87. PC (1-18:1, 2-16:1) diacylglycerol (1-18:1, 2-16:1) acyltransferase, ER membrane
   diglyceride (1-18:1, 2-16:1) + phosphatidylcholine (1-18:1, 2-16:1) <-> triglyceride (1-18:1, 2-16:1, 3-16:1) + 1-acylglycerophosphocholine (18:1)  (cytoplasm)
   Genes: LRO1 [YNR008W]

88. PC (1-18:1, 2-18:1) diacylglycerol (1-18:1, 2-16:1) acyltransferase, ER membrane
   diglyceride (1-18:1, 2-16:1) + phosphatidylcholine (1-18:1, 2-18:1) <-> triglyceride (1-18:1, 2-16:1, 3-18:1) + 1-acylglycerophosphocholine (18:1)  (cytoplasm)
   Genes: LRO1 [YNR008W]

89. PE (1-16:0, 2-18:1) diacylglycerol (1-18:1, 2-16:1) acyltransferase, ER membrane
   diglyceride (1-18:1, 2-16:1) + phosphatidylethanolamine (1-16:0, 2-18:1) <-> triglyceride (1-18:1, 2-16:1, 3-18:1) + 1-acylglycerophosphoethanolamine (16:0)  (cytoplasm)
   Genes: LRO1 [YNR008W]

90. PE (1-16:1, 2-18:1) diacylglycerol (1-18:1, 2-16:1) acyltransferase, ER membrane
   diglyceride (1-18:1, 2-16:1) + phosphatidylethanolamine (1-16:1, 2-18:1) <-> triglyceride (1-18:1, 2-16:1, 3-18:1) + 1-acylglycerophosphoethanolamine (16:1)  (cytoplasm)
   Genes: LRO1 [YNR008W]

91. PE (1-18:0, 2-18:1) diacylglycerol (1-18:1, 2-16:1) acyltransferase, ER membrane
   diglyceride (1-18:1, 2-16:1) + phosphatidylethanolamine (1-18:0, 2-18:1) <-> triglyceride (1-18:1, 2-16:1, 3-18:1) + 1-acylglycerophosphoethanolamine (18:0)  (cytoplasm)
   Genes: LRO1 [YNR008W]

92. PE (1-18:1, 2-18:1) diacylglycerol (1-18:1, 2-16:1) acyltransferase, ER membrane
   diglyceride (1-18:1, 2-16:1) + phosphatidylethanolamine (1-18:1, 2-18:1) <-> triglyceride (1-18:1, 2-16:1, 3-18:1) + 1-acylglycerophosphoethanolamine (18:1)  (cytoplasm)
   Genes: LRO1 [YNR008W]

93. PC (1-16:0, 2-18:1) diacylglycerol (1-18:1, 2-16:1) acyltransferase, ER membrane
   diglyceride (1-18:1, 2-16:1) + phosphatidylcholine (1-16:0, 2-18:1) <-> triglyceride (1-18:1, 2-16:1, 3-18:1) + 1-acylglycerophosphocholine (16:0)  (cytoplasm)
   Genes: LRO1 [YNR008W]

94. PC (1-16:1, 2-18:1) diacylglycerol (1-18:1, 2-16:1) acyltransferase, ER membrane
   diglyceride (1-18:1, 2-16:1) + phosphatidylcholine (1-16:1, 2-18:1) <-> triglyceride (1-18:1, 2-16:1, 3-18:1) + 1-acylglycerophosphocholine (16:1)  (cytoplasm)
   Genes: LRO1 [YNR008W]

95. PC (1-18:0, 2-18:1) diacylglycerol (1-18:1, 2-16:1) acyltransferase, ER membrane
   diglyceride (1-18:1, 2-16:1) + phosphatidylcholine (1-18:0, 2-18:1) <-> triglyceride (1-18:1, 2-16:1, 3-18:1) + 1-acylglycerophosphocholine (18:0)  (cytoplasm)
   Genes: LRO1 [YNR008W]

96. PC (1-18:0, 2-16:1) diacylglycerol (1-16:0, 2-18:1) acyltransferase, ER membrane
   diglyceride (1-16:0, 2-18:1) + phosphatidylcholine (1-18:0, 2-16:1) <-> triglyceride (1-16:0, 2-18:1, 3-16:1) + 1-acylglycerophosphocholine (18:0)  (cytoplasm)
   Genes: LRO1 [YNR008W]

97. PE (1-16:0, 2-16:1) diacylglycerol (1-16:0, 2-18:1) acyltransferase, ER membrane
   diglyceride (1-16:0, 2-18:1) + phosphatidylethanolamine (1-16:0, 2-16:1) <-> triglyceride (1-16:0, 2-18:1, 3-16:1) + 1-acylglycerophosphoethanolamine (16:0)  (cytoplasm)
   Genes: LRO1 [YNR008W]

98. PE (1-16:1, 2-16:1) diacylglycerol (1-16:0, 2-18:1) acyltransferase, ER membrane
   diglyceride (1-16:0, 2-18:1) + phosphatidylethanolamine (1-16:1, 2-16:1) <-> triglyceride (1-16:0, 2-18:1, 3-16:1) + 1-acylglycerophosphoethanolamine (16:1)  (cytoplasm)
   Genes: LRO1 [YNR008W]

99. PE (1-18:0, 2-16:1) diacylglycerol (1-16:0, 2-18:1) acyltransferase, ER membrane
   diglyceride (1-16:0, 2-18:1) + phosphatidylethanolamine (1-18:0, 2-16:1) <-> triglyceride (1-16:0, 2-18:1, 3-16:1) + 1-acylglycerophosphoethanolamine (18:0)  (cytoplasm)
   Genes: LRO1 [YNR008W]

100. PE (1-18:1, 2-16:1) diacylglycerol (1-16:0, 2-18:1) acyltransferase, ER membrane
   diglyceride (1-16:0, 2-18:1) + phosphatidylethanolamine (1-18:1, 2-16:1) <-> triglyceride (1-16:0, 2-18:1, 3-16:1) + 1-acylglycerophosphoethanolamine (18:1)  (cytoplasm)
   Genes: LRO1 [YNR008W]

101. PC (1-16:0, 2-16:1) diacylglycerol (1-16:0, 2-18:1) acyltransferase, ER membrane
   diglyceride (1-16:0, 2-18:1) + phosphatidylcholine (1-16:0, 2-16:1) <-> triglyceride (1-16:0, 2-18:1, 3-16:1) + 1-acylglycerophosphocholine (16:0)  (cytoplasm)
   Genes: LRO1 [YNR008W]

102. PC (1-16:1, 2-16:1) diacylglycerol (1-16:0, 2-18:1) acyltransferase, ER membrane
   diglyceride (1-16:0, 2-18:1) + phosphatidylcholine (1-16:1, 2-16:1) <-> triglyceride (1-16:0, 2-18:1, 3-16:1) + 1-acylglycerophosphocholine (16:1)  (cytoplasm)
   Genes: LRO1 [YNR008W]

103. PC (1-18:1, 2-16:1) diacylglycerol (1-16:0, 2-18:1) acyltransferase, ER membrane
   diglyceride (1-16:0, 2-18:1) + phosphatidylcholine (1-18:1, 2-16:1) <-> triglyceride (1-16:0, 2-18:1, 3-16:1) + 1-acylglycerophosphocholine (18:1)  (cytoplasm)
   Genes: LRO1 [YNR008W]

104. PC (1-18:1, 2-18:1) diacylglycerol (1-16:0, 2-18:1) acyltransferase, ER membrane
   diglyceride (1-16:0, 2-18:1) + phosphatidylcholine (1-18:1, 2-18:1) <-> triglyceride (1-16:0, 2-18:1, 3-18:1) + 1-acylglycerophosphocholine (18:1)  (cytoplasm)
   Genes: LRO1 [YNR008W]

105. PE (1-16:0, 2-18:1) diacylglycerol (1-16:0, 2-18:1) acyltransferase, ER membrane
   diglyceride (1-16:0, 2-18:1) + phosphatidylethanolamine (1-16:0, 2-18:1) <-> triglyceride (1-16:0, 2-18:1, 3-18:1) + 1-acylglycerophosphoethanolamine (16:0)  (cytoplasm)
   Genes: LRO1 [YNR008W]

106. PE (1-16:1, 2-18:1) diacylglycerol (1-16:0, 2-18:1) acyltransferase, ER membrane
   diglyceride (1-16:0, 2-18:1) + phosphatidylethanolamine (1-16:1, 2-18:1) <-> triglyceride (1-16:0, 2-18:1, 3-18:1) + 1-acylglycerophosphoethanolamine (16:1)  (cytoplasm)
   Genes: LRO1 [YNR008W]

107. PE (1-18:0, 2-18:1) diacylglycerol (1-16:0, 2-18:1) acyltransferase, ER membrane
   diglyceride (1-16:0, 2-18:1) + phosphatidylethanolamine (1-18:0, 2-18:1) <-> triglyceride (1-16:0, 2-18:1, 3-18:1) + 1-acylglycerophosphoethanolamine (18:0)  (cytoplasm)
   Genes: LRO1 [YNR008W]

108. PE (1-18:1, 2-18:1) diacylglycerol (1-16:0, 2-18:1) acyltransferase, ER membrane
   diglyceride (1-16:0, 2-18:1) + phosphatidylethanolamine (1-18:1, 2-18:1) <-> triglyceride (1-16:0, 2-18:1, 3-18:1) + 1-acylglycerophosphoethanolamine (18:1)  (cytoplasm)
   Genes: LRO1 [YNR008W]

109. PC (1-16:0, 2-18:1) diacylglycerol (1-16:0, 2-18:1) acyltransferase, ER membrane
   diglyceride (1-16:0, 2-18:1) + phosphatidylcholine (1-16:0, 2-18:1) <-> triglyceride (1-16:0, 2-18:1, 3-18:1) + 1-acylglycerophosphocholine (16:0)  (cytoplasm)
   Genes: LRO1 [YNR008W]

110. PC (1-16:1, 2-18:1) diacylglycerol (1-16:0, 2-18:1) acyltransferase, ER membrane
   diglyceride (1-16:0, 2-18:1) + phosphatidylcholine (1-16:1, 2-18:1) <-> triglyceride (1-16:0, 2-18:1, 3-18:1) + 1-acylglycerophosphocholine (16:1)  (cytoplasm)
   Genes: LRO1 [YNR008W]

111. PC (1-18:0, 2-18:1) diacylglycerol (1-16:0, 2-18:1) acyltransferase, ER membrane
   diglyceride (1-16:0, 2-18:1) + phosphatidylcholine (1-18:0, 2-18:1) <-> triglyceride (1-16:0, 2-18:1, 3-18:1) + 1-acylglycerophosphocholine (18:0)  (cytoplasm)
   Genes: LRO1 [YNR008W]

112. PC (1-18:0, 2-16:1) diacylglycerol (1-16:1, 2-18:1) acyltransferase, ER membrane
   diglyceride (1-16:1, 2-18:1) + phosphatidylcholine (1-18:0, 2-16:1) <-> triglyceride (1-16:1, 2-18:1, 3-16:1) + 1-acylglycerophosphocholine (18:0)  (cytoplasm)
   Genes: LRO1 [YNR008W]

113. PE (1-16:0, 2-16:1) diacylglycerol (1-16:1, 2-18:1) acyltransferase, ER membrane
   diglyceride (1-16:1, 2-18:1) + phosphatidylethanolamine (1-16:0, 2-16:1) <-> triglyceride (1-16:1, 2-18:1, 3-16:1) + 1-acylglycerophosphoethanolamine (16:0)  (cytoplasm)
   Genes: LRO1 [YNR008W]

114. PE (1-16:1, 2-16:1) diacylglycerol (1-16:1, 2-18:1) acyltransferase, ER membrane
   diglyceride (1-16:1, 2-18:1) + phosphatidylethanolamine (1-16:1, 2-16:1) <-> triglyceride (1-16:1, 2-18:1, 3-16:1) + 1-acylglycerophosphoethanolamine (16:1)  (cytoplasm)
   Genes: LRO1 [YNR008W]

115. PE (1-18:0, 2-16:1) diacylglycerol (1-16:1, 2-18:1) acyltransferase, ER membrane
   diglyceride (1-16:1, 2-18:1) + phosphatidylethanolamine (1-18:0, 2-16:1) <-> triglyceride (1-16:1, 2-18:1, 3-16:1) + 1-acylglycerophosphoethanolamine (18:0)  (cytoplasm)
   Genes: LRO1 [YNR008W]

116. PE (1-18:1, 2-16:1) diacylglycerol (1-16:1, 2-18:1) acyltransferase, ER membrane
   diglyceride (1-16:1, 2-18:1) + phosphatidylethanolamine (1-18:1, 2-16:1) <-> triglyceride (1-16:1, 2-18:1, 3-16:1) + 1-acylglycerophosphoethanolamine (18:1)  (cytoplasm)
   Genes: LRO1 [YNR008W]

117. PC (1-16:0, 2-16:1) diacylglycerol (1-16:1, 2-18:1) acyltransferase, ER membrane
   diglyceride (1-16:1, 2-18:1) + phosphatidylcholine (1-16:0, 2-16:1) <-> triglyceride (1-16:1, 2-18:1, 3-16:1) + 1-acylglycerophosphocholine (16:0)  (cytoplasm)
   Genes: LRO1 [YNR008W]

118. PC (1-16:1, 2-16:1) diacylglycerol (1-16:1, 2-18:1) acyltransferase, ER membrane
   diglyceride (1-16:1, 2-18:1) + phosphatidylcholine (1-16:1, 2-16:1) <-> triglyceride (1-16:1, 2-18:1, 3-16:1) + 1-acylglycerophosphocholine (16:1)  (cytoplasm)
   Genes: LRO1 [YNR008W]

119. PC (1-18:1, 2-16:1) diacylglycerol (1-16:1, 2-18:1) acyltransferase, ER membrane
   diglyceride (1-16:1, 2-18:1) + phosphatidylcholine (1-18:1, 2-16:1) <-> triglyceride (1-16:1, 2-18:1, 3-16:1) + 1-acylglycerophosphocholine (18:1)  (cytoplasm)
   Genes: LRO1 [YNR008W]

120. PC (1-18:1, 2-18:1) diacylglycerol (1-16:1, 2-18:1) acyltransferase, ER membrane
   diglyceride (1-16:1, 2-18:1) + phosphatidylcholine (1-18:1, 2-18:1) <-> triglyceride (1-16:1, 2-18:1, 3-18:1) + 1-acylglycerophosphocholine (18:1)  (cytoplasm)
   Genes: LRO1 [YNR008W]

121. PE (1-16:0, 2-18:1) diacylglycerol (1-16:1, 2-18:1) acyltransferase, ER membrane
   diglyceride (1-16:1, 2-18:1) + phosphatidylethanolamine (1-16:0, 2-18:1) <-> triglyceride (1-16:1, 2-18:1, 3-18:1) + 1-acylglycerophosphoethanolamine (16:0)  (cytoplasm)
   Genes: LRO1 [YNR008W]

122. PE (1-16:1, 2-18:1) diacylglycerol (1-16:1, 2-18:1) acyltransferase, ER membrane
   diglyceride (1-16:1, 2-18:1) + phosphatidylethanolamine (1-16:1, 2-18:1) <-> triglyceride (1-16:1, 2-18:1, 3-18:1) + 1-acylglycerophosphoethanolamine (16:1)  (cytoplasm)
   Genes: LRO1 [YNR008W]

123. PE (1-18:0, 2-18:1) diacylglycerol (1-16:1, 2-18:1) acyltransferase, ER membrane
   diglyceride (1-16:1, 2-18:1) + phosphatidylethanolamine (1-18:0, 2-18:1) <-> triglyceride (1-16:1, 2-18:1, 3-18:1) + 1-acylglycerophosphoethanolamine (18:0)  (cytoplasm)
   Genes: LRO1 [YNR008W]

124. PE (1-18:1, 2-18:1) diacylglycerol (1-16:1, 2-18:1) acyltransferase, ER membrane
   diglyceride (1-16:1, 2-18:1) + phosphatidylethanolamine (1-18:1, 2-18:1) <-> triglyceride (1-16:1, 2-18:1, 3-18:1) + 1-acylglycerophosphoethanolamine (18:1)  (cytoplasm)
   Genes: LRO1 [YNR008W]

Subsystem: Glycerolipid metabolism